Pathway: Pentose phosphate pathway - Bacillus sp. PVC-6B
KEGG pathway bapv00030
Organism: Bacillus sp. PVC-6B
Genes are placed on KEGG's reference pathway by orthology. The organism may not use every step.
Only part of this genome's gene assignments is listed here.
Class: Metabolism > Carbohydrate metabolism

The pentose phosphate pathway is a process of glucose turnover that produces NADPH as reducing equivalents and pentoses as essential parts of nucleotides. There are two different phases in the pathway. One is irreversible oxidative phase in which glucose-6P is converted to ribulose-5P by oxidative decarboxylation, and NADPH is generated. The other is reversible non-oxidative phase in which phosphorylated sugars are interconverted to generate xylulose-5P, ribulose-5P, and ribose-5P. Phosphoribosyl pyrophosphate (PRPP) formed from ribose-5P is an activated compound used in the biosynthesis of histidine and purine/pyrimidine nucleotides. This pathway map also shows the Entner-Doudoroff pathway where 6-P-gluconate is dehydrated and then cleaved into pyruvate and glyceraldehyde-3P.

## Formaldehyde assimilation, ribulose monophosphate pathway (module M00345, complete in this genome)
1. D-Ribulose 5-phosphate + Formaldehyde <=> D-arabino-Hex-3-ulose 6-phosphate (R05338, EC 4.1.2.43). Catalysed by 3-hexulose-6-phosphate synthase: hxlA (ACLOAS_11935).
2. D-arabino-Hex-3-ulose 6-phosphate <=> D-Fructose 6-phosphate. Reaction R05339.
3. D-Fructose 6-phosphate => D-Fructose 1,6-bisphosphate. ATP + D-Fructose 6-phosphate <=> ADP + D-Fructose 1,6-bisphosphate (R00756, EC 2.7.1.11). Catalysed by 6-phosphofructokinase 1: pfkA (ACLOAS_13065).
4. D-Fructose 1,6-bisphosphate <=> D-Glyceraldehyde 3-phosphate. Reaction R01068.

## Pentose phosphate pathway, oxidative phase, glucose-6P => ribulose-5P (module M00006, partly present)
1. beta-D-Glucose 6-phosphate => D-Glucono-1,5-lactone 6-phosphate. Reaction R02736 or R10907.
2. D-Glucono-1,5-lactone 6-phosphate => 6-Phospho-D-gluconate. Reaction R02035.
3. 6-Phospho-D-gluconate => D-Ribulose 5-phosphate. 6-Phospho-D-gluconate + NADP+ <=> D-Ribulose 5-phosphate + CO2 + NADPH + H+ (R01528, EC 1.1.1.44). Catalysed by 6-phosphogluconate dehydrogenase: gndA (ACLOAS_10885). Alternatively: 6-Phospho-D-gluconate + NAD+ <=> D-Ribulose 5-phosphate + CO2 + NADH + H+ (R10221, EC 1.1.1.343). Catalysed by 6-phosphogluconate dehydrogenase: gndA.

## Further reactions
- alpha-D-Ribose 1-phosphate <=> D-Ribose 5-phosphate (R01057, EC 5.4.2.7). Catalysed by phosphopentomutase: deoB (ACLOAS_10660).
- 2-Deoxy-D-ribose 1-phosphate <=> 2-Deoxy-D-ribose 5-phosphate (R02749, EC 5.4.2.7). Catalysed by phosphopentomutase: deoB.

## Modules complete in this genome
- Formaldehyde assimilation, ribulose monophosphate pathway (M00345)
